C5-Branched dibasic acid metabolism in Halanaerobium sp. (strain sapolanicus)
Subsystem of Path2Models BMID000000141794, a genome-scale metabolic model of Halanaerobium sp. (strain sapolanicus). It holds 5 reactions and 11 genes.
The model assigns no subsystems; reactions are grouped by the KEGG pathway of their KEGG reaction, so a group may be only a fragment of its pathway. Arrows are two-way because the pipeline did not curate directions.

1. R03898 (MNXR15483_i), EC 4.2.1.35
   H2O + citraconate(2-) <-> D-erythro-3-methylmalate(2-)  (intracellular)
   Genes: Halsa_1421 or Halsa_1422

2. (2R,3S)-3-methylmalate:NAD+ oxidoreductase (MNXR14719_i), EC 1.1.1.85, 1.1.1.n5
   NADH(2-) + CO(2) + 2-oxobutanoate <-> D-erythro-3-methylmalate(2-) + NAD(+)  (intracellular)
   Genes: Halsa_1420

3. (R)-2-Methylmalate hydro-lyase (MNXR7636_i), EC 4.2.1.35
   H2O + citraconate(2-) <-> D-citramalate(2-)  (intracellular)
   Genes: Halsa_1421 or Halsa_1422

4. pyruvate:pyruvate acetaldehydetransferase (decarboxylating) (MNXR392_i), EC 2.2.1.6, 4.1.3.18
   H(+) + 2 pyruvate <-> CO(2) + 2-acetyllactate  (intracellular)
   Genes: Halsa_1147 or Halsa_1425 or Halsa_1426 or MetaCyc_GHYV_1160_MONOMER or MetaCyc_GHYV_1446_MONOMER or MetaCyc_GHYV_1447_MONOMER

5. Itaconate:CoA ligase (ADP-forming) (MNXR3139_i), EC 6.2.1.5
   CoA + itaconate(2-) + ATP <-> itaconyl-CoA(5-) + ADP + phosphate  (intracellular)
   Genes: Halsa_0176 or Halsa_0177

Genes: Halsa_1421, Halsa_1422, Halsa_1420, Halsa_1147, Halsa_1425, Halsa_1426, MetaCyc_GHYV_1160_MONOMER, MetaCyc_GHYV_1446_MONOMER, MetaCyc_GHYV_1447_MONOMER, Halsa_0176, Halsa_0177